A KEGG organism pathway
Organism: Klebsiella pneumoniae 34618 (Prokaryotes > Bacteria > Enterobacteria > Klebsiella)
Projected from a reference pathway through KEGG orthologs, so not all of it need apply to this organism.

[Interactions and regulation (reference wiring, genes placed by orthology)]
Key: -> activation, -| inhibition, => induced expression, =| repressed expression, --- binding, -+- dissociation, ..> indirect effect, -/- lost interaction, ... state change.
LI86_07230 [ptsI] -> LI86_03000 [ptsH]/LI86_07235 [ptsH] (phosphorylation)
LI86_03000 [ptsH]/LI86_07235 [ptsH] -> the complex of LI86_07225 [crr] + LI86_16575 [ptsG]; LI86_18590 [nagE]; the complex of LI86_14055 [malX] + LI86_07225 [crr]; LI86_19645 [scrA]; LI86_08205 [bglF]; the complex of LI86_05840 [ascF] + LI86_07225 [crr]; the complex of LI86_23875 [treB] + LI86_07225 [crr]; the complex of murP + LI86_07225 [crr]; the complex of LI86_00260 [celB] group (LI86_00260 [celB], LI86_04875 [celB], LI86_05725 [celB], LI86_05735 [celB], LI86_15850 [celB], LI86_22965 [celB], LI86_23885 [celB]) + LI86_00265 [celA] group (LI86_00265 [celA], LI86_05730 [celA], LI86_25420 [celA], LI86_23895 [celA], LI86_15860 [celA]) + LI86_00255 [celC] group (LI86_00255 [celC], LI86_05720 [celC], LI86_25425 [celC], LI86_15845 [celC]); LI86_13085 [cmtB]/LI86_00855 [mtlA]; the complex of LI86_09600 [manZ] + LI86_09605 [manY] + LI86_19355 [manXa]/LI86_09610 [manX]; the complex of LI86_25240 [sorM] + LI86_25235 [sorA] + LI86_25230 [sorB] + LI86_25225 [sorF]; the complex of srlE + LI86_05910 [srlB] + srlA; the complex of LI86_02985 [gatB] + gatC/LI86_02980 [gatC] + LI86_02990 [gatA]; the complex of LI86_12735 [ulaA] group (LI86_12735 [ulaA], LI86_20860 [ulaA], LI86_26320 [ulaA], LI86_24210 [ulaA]) + cmtB group (cmtB, LI86_20850 [ulaC], LI86_26305 [ulaC], LI86_24200 [ulaC]) + LI86_12730 [ulaB] group (LI86_12730 [ulaB], LI86_20855 [ulaB], LI86_26325 [ulaB], LI86_24205 [ulaB]); the complex of LI86_23045 [gfrD]/LI86_19370 [gfrD] + LI86_23050 [gfrC]/LI86_19365 [gfrC] + LI86_23055 [gfrB]/LI86_19360 [gfrB] + LI86_23060 [gfrA] (phosphorylation)
The complex of LI86_07225 [crr] + LI86_16575 [ptsG] is linked to D-Glucose 6-phosphate (relation type not given)
The complex of LI86_09600 [manZ] + LI86_09605 [manY] + LI86_19355 [manXa]/LI86_09610 [manX] is linked to D-Mannose 6-phosphate (relation type not given)
LI86_18590 [nagE] is linked to N-Acetyl-D-glucosamine 6-phosphate (relation type not given)
The complex of LI86_14055 [malX] + LI86_07225 [crr] is linked to Maltose 6'-phosphate/D-Glucose 6-phosphate (relation type not given)
The complex of LI86_23045 [gfrD]/LI86_19370 [gfrD] + LI86_23050 [gfrC]/LI86_19365 [gfrC] + LI86_23055 [gfrB]/LI86_19360 [gfrB] + LI86_23060 [gfrA] is linked to Fructoselysine 6-phosphate/Glucoselysine-6-phosphate (relation type not given)
The complex of LI86_25240 [sorM] + LI86_25235 [sorA] + LI86_25230 [sorB] + LI86_25225 [sorF] is linked to Sorbose 1-phosphate (relation type not given)
LI86_08205 [bglF] is linked to Arbutin 6-phosphate/Salicin 6-phosphate (relation type not given)
LI86_19645 [scrA] is linked to Sucrose 6-phosphate (relation type not given)
The complex of LI86_05840 [ascF] + LI86_07225 [crr] is linked to Arbutin 6-phosphate/Salicin 6-phosphate/6-Phospho-beta-D-glucosyl-(1,4)-D-glucose (relation type not given)
The complex of murP + LI86_07225 [crr] is linked to N-Acetylmuramic acid 6-phosphate (relation type not given)
The complex of LI86_23875 [treB] + LI86_07225 [crr] is linked to alpha,alpha'-Trehalose 6-phosphate (relation type not given)
The complex of LI86_02985 [gatB] + gatC/LI86_02980 [gatC] + LI86_02990 [gatA] is linked to Galactitol 1-phosphate (relation type not given)
The complex of srlE + LI86_05910 [srlB] + srlA is linked to Sorbitol 6-phosphate (relation type not given)
LI86_13085 [cmtB]/LI86_00855 [mtlA] is linked to D-Mannitol 1-phosphate (relation type not given)
The complex of LI86_12735 [ulaA] group + cmtB group + LI86_12730 [ulaB] group is linked to L-Ascorbate 6-phosphate (relation type not given)
The complex of LI86_00260 [celB] group + LI86_00265 [celA] group + LI86_00255 [celC] group is linked to N,N'-Diacetylchitobiose 6'-phosphate/6-Phospho-beta-D-glucosyl-(1,4)-D-glucose (relation type not given)
LI86_07230 [ptsI] -> LI86_08090 [fruB]/LI86_03000 [ptsH]/LI86_07235 [ptsH] (phosphorylation)
LI86_08090 [fruB]/LI86_03000 [ptsH]/LI86_07235 [ptsH] -> LI86_12760 [fruA] group (LI86_12760 [fruA], LI86_03005 [fruA], LI86_08100 [fruA], LI86_12755 [fruAb], LI86_12745 [fruB]) (phosphorylation)
D-Glucose is linked to the complex of LI86_07225 [crr] + LI86_16575 [ptsG] (relation type not given)
D-Mannose is linked to the complex of LI86_09600 [manZ] + LI86_09605 [manY] + LI86_19355 [manXa]/LI86_09610 [manX] (relation type not given)
fruK is linked to beta-D-Fructose 1,6-bisphosphate (relation type not given)
N-Acetyl-D-glucosamine is linked to LI86_18590 [nagE] (relation type not given)
Maltose/D-Glucose is linked to the complex of LI86_14055 [malX] + LI86_07225 [crr] (relation type not given)
Sorbose is linked to the complex of LI86_25240 [sorM] + LI86_25235 [sorA] + LI86_25230 [sorB] + LI86_25225 [sorF] (relation type not given)
Fructoselysine/Glucoselysine is linked to the complex of LI86_23045 [gfrD]/LI86_19370 [gfrD] + LI86_23050 [gfrC]/LI86_19365 [gfrC] + LI86_23055 [gfrB]/LI86_19360 [gfrB] + LI86_23060 [gfrA] (relation type not given)
LI86_04945 [ptsP] -> LI86_02640 [ptsO] (phosphorylation)
LI86_02640 [ptsO] -> LI86_02650 [ptsN] (phosphorylation)
Sucrose is linked to LI86_19645 [scrA] (relation type not given)
Arbutin/Salicin is linked to LI86_08205 [bglF] (relation type not given)
Arbutin/Salicin/Cellobiose is linked to the complex of LI86_05840 [ascF] + LI86_07225 [crr] (relation type not given)
Nitrogen is linked to LI86_02650 [ptsN] (relation type not given)
alpha,alpha-Trehalose is linked to the complex of LI86_23875 [treB] + LI86_07225 [crr] (relation type not given)
N-Acetylmuramate is linked to the complex of murP + LI86_07225 [crr] (relation type not given)
D-Sorbitol is linked to the complex of srlE + LI86_05910 [srlB] + srlA (relation type not given)
Galactitol is linked to the complex of LI86_02985 [gatB] + gatC/LI86_02980 [gatC] + LI86_02990 [gatA] (relation type not given)
Mannitol is linked to LI86_13085 [cmtB]/LI86_00855 [mtlA] (relation type not given)
Ascorbate is linked to the complex of LI86_12735 [ulaA] group + cmtB group + LI86_12730 [ulaB] group (relation type not given)
Cellobiose/Chitobiose is linked to the complex of LI86_00260 [celB] group + LI86_00265 [celA] group + LI86_00255 [celC] group (relation type not given)

[Genes]
LI86_07230: phosphoenolpyruvate-protein phosphotransferase [K08483; EC 2.7.3.9]
LI86_03000: PTS fructose transporter subunit IIA [K02784]
LI86_07235: PTS sugar transporter [K02784]
LI86_07225: PTS system glucose-specific transporter subunit IIA [K02777; EC 2.7.1.-]
LI86_16575: PTS glucose-specific subunit IIBC [K02779; EC 2.7.1.199]
LI86_18590: PTS N-acetyl glucosamine transporter subunits IIABC [K02804; EC 2.7.1.193]
LI86_14055: bifunctional PTS system maltose and glucose-specific transporter subunits IICB [K02791; EC 2.7.1.199, 2.7.1.208]
LI86_19645: PTS system sucrose-specific transporter subuits IIBC [K02810; EC 2.7.1.211]
LI86_08205: PTS beta-glucoside transporter subunit IIABC [K02757; EC 2.7.1.-]
LI86_05840: PTS system cellobiose/arbutin/salicin-specific transporter subunits IIBC [K02753; EC 2.7.1.-]
LI86_00100: PTS system alpha-glucoside-specific transporter subunit IICB [K02750; EC 2.7.1.208, 2.7.1.-]
LI86_00485: PTS glucose transporter subunit IIBC [K02750; EC 2.7.1.208, 2.7.1.-]
LI86_13065: PTS glucose transporter subunit IIBC [K02750; EC 2.7.1.208, 2.7.1.-]
LI86_23875: PTS system trehalose(maltose)-specific transporter subunits IIBC [K02819; EC 2.7.1.201]
murP (LI86_00320): PTS system N-acetylmuramic acid transporter subunits IIBC [K11192; EC 2.7.1.192]
LI86_13085: PTS sugar transporter subunit IIA [K02798; EC 2.7.1.197]
LI86_00855: PTS system mannitol-specific transporter subunit IICBA [K02800; EC 2.7.1.197]
LI86_00255: molecular chaperone TorD [K02759; EC 2.7.1.196, 2.7.1.205]
LI86_05720: molecular chaperone TorD [K02759; EC 2.7.1.196, 2.7.1.205]
LI86_25425: PTS lactose transporter subunit IIA [K02759; EC 2.7.1.196, 2.7.1.205]
LI86_15845: PTS system N,N'-diacetylchitobiose-specific transporter subunit IIA [K02759; EC 2.7.1.196, 2.7.1.205]
LI86_00265: PTS lactose transporter subunit IIB [K02760; EC 2.7.1.196, 2.7.1.205]
LI86_05730: PTS lactose transporter subunit IIB [K02760; EC 2.7.1.196, 2.7.1.205]
LI86_25420: PTS cellobiose transporter subunit IIB [K02760; EC 2.7.1.196, 2.7.1.205]
LI86_23895: PTS cellobiose transporter subunit IIB [K02760; EC 2.7.1.196, 2.7.1.205]
LI86_15860: PTS system N,N'-diacetylchitobiose-specific transporter subunit IIB [K02760; EC 2.7.1.196, 2.7.1.205]
LI86_00260: cytochrome C biogenesis protein CcmF [K02761]
LI86_04875: PTS lactose transporter subunit IIC [K02761]
LI86_05725: cytochrome C biogenesis protein CcmF [K02761]
LI86_05735: cytochrome C biogenesis protein CcmF [K02761]
LI86_15850: PTS system N,N'-diacetylchitobiose-specific transporter subunit IIC [K02761]
LI86_22965: cytochrome C biogenesis protein CcmF [K02761]
LI86_23885: oligo-beta-mannoside permease IIC protein [K02761]
LI86_19355: PTS mannose transporter subunit IIAB [K02793; EC 2.7.1.191]
LI86_09610: PTS mannose transporter subunit IIAB [K02794; EC 2.7.1.191]
LI86_09605: PTS mannose transporter subunit IIC [K02795]
LI86_09600: PTS mannose transporter subunit IID [K02796]
LI86_23060: PTS sugar transporter [K19506; EC 2.7.1.-]
LI86_23055: PTS sugar transporter [K19507; EC 2.7.1.-]
LI86_19360: PTS mannose transporter subunit IIAB [K19507; EC 2.7.1.-]
LI86_23050: PTS sugar transporter [K19508]
LI86_19365: PTS mannose transporter subunit IICD [K19508]
LI86_23045: PTS mannose transporter subunit IID [K19509]
LI86_19370: PTS mannose transporter subunit IID [K19509]
LI86_25225: PTS sorbose transporter subunit IIA [K02812; EC 2.7.1.206]
LI86_25230: PTS friuctose transporter subunit IIB [K02813; EC 2.7.1.206]
LI86_25235: PTS mannose transporter subunit IIC [K02814]
LI86_25240: PTS mannose transporter subunit IID [K02815]
LI86_05910: PTS system glucitol/sorbitol-specific transporter subunit IIA [K02781; EC 2.7.1.198]
srlE (LI86_05915): PTS system glucitol/sorbitol-specific transporter subunit IIB [K02782; EC 2.7.1.198]
srlA (LI86_05920): PTS system glucitol/sorbitol-specific transporter subunit IIC [K02783]
LI86_02990: PTS system galactitol-specific transporter subunit IIA [K02773; EC 2.7.1.200]
LI86_02985: PTS system galactitol-specific transporter subunit IIB [K02774; EC 2.7.1.200]
LI86_02980: PTS galactitol transporter subunit IIC [K02775]
gatC (LI86_21370): PTS system galactitol-specific transporter subunit IIC [K02775]
cmtB (LI86_12725): PTS system mannitol-specific transporter subunit IIA [K02821; EC 2.7.1.194]
LI86_20850: PTS sugar transporter subunit IIA [K02821; EC 2.7.1.194]
LI86_26305: PTS fructose transporter subunit IIA [K02821; EC 2.7.1.194]
LI86_24200: PTS ascorbate-specific transporter subunit IIA [K02821; EC 2.7.1.194]
LI86_12730: PTS ascorbate transporter subunit IIB [K02822; EC 2.7.1.194]
LI86_20855: PTS mannose transporter subunit IIA [K02822; EC 2.7.1.194]
LI86_26325: PTS lactose transporter subunit IIB [K02822; EC 2.7.1.194]
LI86_24205: PTS system L-ascorbate-specific transporter subunit IIB [K02822; EC 2.7.1.194]
LI86_12735: PTS beta-glucoside transporter subunit IIBC [K03475]
LI86_20860: PTS beta-glucoside transporter subunit IIBC [K03475]
LI86_26320: PTS ascorbate transporter subunit IIC [K03475]
LI86_24210: PTS ascorbate transporter subunit IIC [K03475]
LI86_08090: bifunctional PTS system fructose-specific transporter subunit IIA/HPr protein [K11183; EC 2.7.1.202]
LI86_12760: PTS fructose transporter subunit IIC [K02770; EC 2.7.1.202]
LI86_03005: PTS fructose transporter subunit IIC [K02770; EC 2.7.1.202]
LI86_08100: PTS system fructose-specific transporter subunits IIBC [K02770; EC 2.7.1.202]
LI86_12755: PTS fructose transporter subunit IIB [K02769; EC 2.7.1.202]
LI86_12745: FrvA [K02768; EC 2.7.1.202]
fruK (LI86_08095): 1-phosphofructokinase [K00882; EC 2.7.1.56]
LI86_04945: phosphoenolpyruvate-protein phosphotransferase [K08484; EC 2.7.3.9]
LI86_02640: phosphohistidinoprotein-hexose phosphotransferase [K08485]
LI86_02650: PTS system nitrogen regulatory protein IIA(Ntr) [K02806; EC 2.7.1.-]

Name of this pathway: Phosphotransferase system (PTS) - Klebsiella pneumoniae 34618
KEGG pathway kpnu02060
Class: Environmental Information Processing > Membrane transport

The phosphoenolpyruvate (PEP)-dependent phosphotransferase system (PTS) is a major mechanism used by bacteria for uptake of carbohydrates, particularly hexoses, hexitols, and disaccharides, where the source of energy is from PEP. The PTS consists of two general components, enzyme I (EI) and histidine phosphocarrier protein (HPr), and of membrane-bound sugar specific permeases (enzymes II). Each enzyme II (EII) complex consists of one or two hydrophobic integral membrane domains (domains C and D) and two hydrophilic domains (domains A and B). EII complexes may exist as distinct proteins or as a single multidomain protein. The PTS catalyzes the uptake of carbohydrates and their conversion into their respective phosphoesters during transport. There are four successive phosphoryl transfers in the PTS. Initial autophosphorylation of EI, using PEP as a substrate, is followed by transfer of the phosphoryl group from EI to HPr. EIIA catalyzes the self-phosphoryl transfer from HPr after which the phosphoryl group is transferred to histidine or cysteine residues of EIIB. The sugar is transported through the membrane-bound EIIC and is phosphorylated by the appropriate sugar-specific EIIB.
